KBase model GCF_000196695.1: Fatty acid biosynthesis
Organism: Rhodococcus equi 103S
30 reactions and 94 genes.
The model file names no subsystems; reactions are grouped by the subsystem or pathway that their identifiers have in BiGG, VMH, KEGG or MetaCyc, so a group may be only a fragment of its pathway.

1. biotin-carboxyl-carrier-protein:carbon-dioxide ligase (ADP-forming) (rxn06672_c0), EC 6.3.4.14
   ATP + H2CO3 + Holo-[carboxylase] ⇌ ADP + Phosphate + H+ + Carboxybiotin-carboxyl-carrier protein  (cytosol)
   Genes: REQ_RS16635

2. Dodecanoyl-[acyl-carrier protein]:malonyl-CoA C-acyltransferase(decarboxylating, oxoacyl- and enoyl-reducing) (rxn05324_c0), EC 1.3.1.9, 2.3.1.86
   NADH + 2 H+ + (2E)-Dodecenoyl-[acp] → NAD + Dodecanoyl-ACP  (cytosol)
   Genes: REQ_RS11025

3. dodecanoyl-[acyl-carrier-protein]:malonyl-[acyl-carrier-protein] C-acyltransferase (decarboxylating) (rxn05345_c0), EC 2.3.1.179, 2.3.1.180, 2.3.1.41
   Dodecanoyl-ACP + Malonyl-acyl-carrierprotein- → CO2 + 3-oxotetradecanoyl-acp + ACP  (cytosol)
   Genes: REQ_RS20030 and REQ_RS13955 and REQ_RS14195

4. (3R)-3-Hydroxytetradecanoyl-[acyl-carrier-protein]:NADP+ oxidoreductase (rxn05342_c0), EC 1.1.1.100, 2.3.1.85, 2.3.1.86
   NADP + HMA ⇌ NADPH + 3-oxotetradecanoyl-acp  (cytosol)
   Genes: REQ_RS00550 and REQ_RS22080 and REQ_RS10960 and REQ_RS03230 and REQ_RS21565 and REQ_RS13425 and REQ_RS01125 and REQ_RS12600 and REQ_RS03280 and REQ_RS20080 and REQ_RS11020 and REQ_RS21715 and REQ_RS22905 and REQ_RS01490 and REQ_RS02090 and REQ_RS12970 and REQ_RS03440 and REQ_RS04400 and REQ_RS21960 and REQ_RS03220 and REQ_RS10360 and REQ_RS21545 and REQ_RS19475 and REQ_RS14800 and REQ_RS00430 and REQ_RS21775 and REQ_RS02745 and REQ_RS22865 and REQ_RS21870 and REQ_RS01700 and REQ_RS12500 and REQ_RS17775 and REQ_RS07490 and REQ_RS21105 and REQ_RS07530 and REQ_RS21710 and REQ_RS21360 and REQ_RS21485 and REQ_RS03395 and REQ_RS18325 and REQ_RS19685 and REQ_RS04360 and REQ_RS06715

5. [Acyl-carrier-protein] acetyltransferase (rxn05458_c0)
   CoA + H+ + hexadecanoyl-acp ⇌ Palmitoyl-CoA + ACP  (cytosol)
   Genes: REQ_RS14185 and REQ_RS03700

6. Malonyl-CoA:[acyl-carrier-protein] S-malonyltransferase (rxn05465_c0), EC 2.3.1.39, 2.3.1.85, 2.3.1.86
   H+ + Malonyl-CoA + ACP ⇌ CoA + Malonyl-acyl-carrierprotein-  (cytosol)
   Genes: REQ_RS14185 and REQ_RS03700

7. butyryl-[acyl-carrier protein]:malonyl-[acyl-carrier-protein] C-acyltransferase (decarboxylating) (rxn05346_c0), EC 2.3.1.179, 2.3.1.180, 2.3.1.41
   Butyryl-ACP + Malonyl-acyl-carrierprotein- → CO2 + 3-Oxohexanoyl-[acp] + ACP  (cytosol)
   Genes: REQ_RS20030 and REQ_RS13955 and REQ_RS14195

8. (3R)-3-Hydroxyhexanoyl-[acyl-carrier-protein]:NADP+ oxidoreductase (rxn05337_c0), EC 1.1.1.100, 2.3.1.85, 2.3.1.86
   NADP + D-3-Hydroxyhexanoyl-[acp] ⇌ NADPH + 3-Oxohexanoyl-[acp]  (cytosol)
   Genes: REQ_RS00550 and REQ_RS22080 and REQ_RS10960 and REQ_RS03230 and REQ_RS13425 and REQ_RS21565 and REQ_RS01125 and REQ_RS12600 and REQ_RS03280 and REQ_RS20080 and REQ_RS11020 and REQ_RS21715 and REQ_RS02090 and REQ_RS22905 and REQ_RS01490 and REQ_RS12970 and REQ_RS03440 and REQ_RS04400 and REQ_RS21960 and REQ_RS03220 and REQ_RS10360 and REQ_RS21545 and REQ_RS19475 and REQ_RS14800 and REQ_RS00430 and REQ_RS21775 and REQ_RS02745 and REQ_RS22865 and REQ_RS21870 and REQ_RS01700 and REQ_RS12500 and REQ_RS17775 and REQ_RS07490 and REQ_RS21105 and REQ_RS07530 and REQ_RS21710 and REQ_RS21360 and REQ_RS21485 and REQ_RS03395 and REQ_RS18325 and REQ_RS19685 and REQ_RS04360 and REQ_RS06715

9. acetyl-CoA:[acyl-carrier-protein] S-acetyltransferase (rxn05349_c0), EC 2.3.1.179, 2.3.1.180, 2.3.1.38
   Acetyl-CoA + ACP ⇌ CoA + Acetyl-ACP  (cytosol)
   Genes: REQ_RS20030 and REQ_RS13955 and REQ_RS14195

10. Acyl-[acyl-carrier-protein]:malonyl-[acyl-carrier-protein] C-acyltransferase (decarboxylating) (rxn05347_c0), EC 2.3.1.179, 2.3.1.180, 2.3.1.41
   Malonyl-acyl-carrierprotein- + Acetyl-ACP → CO2 + Acetoacetyl-ACP + ACP  (cytosol)
   Genes: REQ_RS13955 and REQ_RS20030 and REQ_RS14195

11. (3R)-3-Hydroxybutanoyl-[acyl-carrier protein]:NADP+ oxidoreductase (rxn05339_c0), EC 1.1.1.100, 2.3.1.85, 2.3.1.86
   NADP + (R)-3-Hydroxybutanoyl-[acyl-carrier protein] ⇌ NADPH + Acetoacetyl-ACP  (cytosol)
   Genes: REQ_RS00550 and REQ_RS22080 and REQ_RS10960 and REQ_RS03230 and REQ_RS21565 and REQ_RS13425 and REQ_RS01125 and REQ_RS12600 and REQ_RS03280 and REQ_RS20080 and REQ_RS11020 and REQ_RS21715 and REQ_RS22905 and REQ_RS01490 and REQ_RS02090 and REQ_RS12970 and REQ_RS03440 and REQ_RS04400 and REQ_RS21960 and REQ_RS03220 and REQ_RS10360 and REQ_RS21545 and REQ_RS19475 and REQ_RS14800 and REQ_RS21775 and REQ_RS00430 and REQ_RS02745 and REQ_RS22865 and REQ_RS21870 and REQ_RS01700 and REQ_RS12500 and REQ_RS17775 and REQ_RS07490 and REQ_RS21105 and REQ_RS07530 and REQ_RS21710 and REQ_RS21360 and REQ_RS21485 and REQ_RS03395 and REQ_RS18325 and REQ_RS19685 and REQ_RS04360 and REQ_RS06715

12. fatty-acyl-ACP synthase (n-C14:0ACP), mitochondrial (rxn09436_c0)
   H2O + 2 NADP + CO2 + Myristoyl-ACP + ACP → 2 NADPH + 2 H+ + Dodecanoyl-ACP + Malonyl-acyl-carrierprotein-  (cytosol)

13. hexanoyl-[acyl-carrier protein]:malonyl-[acyl-carrier-protein] C-acyltransferase (decarboxylating) (rxn05350_c0), EC 2.3.1.179, 2.3.1.180, 2.3.1.41
   H+ + Hexanoyl-ACP + Malonyl-acyl-carrierprotein- → CO2 + 3-oxooctanoyl-acp + ACP  (cytosol)
   Genes: REQ_RS20030 and REQ_RS13955 and REQ_RS14195

14. (3R)-3-Hydroxyoctanoyl-[acyl-carrier-protein]:NADP+ oxidoreductase (rxn05341_c0), EC 1.1.1.100, 2.3.1.85, 2.3.1.86
   NADP + (R)-3-Hydroxyoctanoyl-[acyl-carrier protein] ⇌ NADPH + H+ + 3-oxooctanoyl-acp  (cytosol)
   Genes: REQ_RS00550 and REQ_RS22080 and REQ_RS10960 and REQ_RS03230 and REQ_RS13425 and REQ_RS21565 and REQ_RS01125 and REQ_RS12600 and REQ_RS03280 and REQ_RS20080 and REQ_RS11020 and REQ_RS21715 and REQ_RS02090 and REQ_RS22905 and REQ_RS01490 and REQ_RS12970 and REQ_RS03440 and REQ_RS04400 and REQ_RS21960 and REQ_RS03220 and REQ_RS10360 and REQ_RS21545 and REQ_RS19475 and REQ_RS14800 and REQ_RS00430 and REQ_RS21775 and REQ_RS02745 and REQ_RS22865 and REQ_RS21870 and REQ_RS01700 and REQ_RS12500 and REQ_RS17775 and REQ_RS07490 and REQ_RS21105 and REQ_RS07530 and REQ_RS21710 and REQ_RS21360 and REQ_RS21485 and REQ_RS03395 and REQ_RS18325 and REQ_RS19685 and REQ_RS04360 and REQ_RS06715

15. Decanoyl-[acyl-carrier protein]:malonyl-[acyl-carrier-protein] C-acyltransferase (decarboxylating) (rxn05348_c0), EC 2.3.1.179, 2.3.1.180, 2.3.1.41
   Decanoyl-ACP + Malonyl-acyl-carrierprotein- → CO2 + 3-oxododecanoyl-acp + ACP  (cytosol)
   Genes: REQ_RS13955 and REQ_RS20030 and REQ_RS14195

16. (3R)-3-Hydroxydodecanoyl-[acyl-carrier-protein]:NADP+ oxidoreductase (rxn05340_c0), EC 1.1.1.100, 2.3.1.85, 2.3.1.86
   NADP + D-3-Hydroxydodecanoyl-[acp] ⇌ NADPH + 3-oxododecanoyl-acp  (cytosol)
   Genes: REQ_RS00550 and REQ_RS22080 and REQ_RS10960 and REQ_RS03230 and REQ_RS13425 and REQ_RS21565 and REQ_RS01125 and REQ_RS12600 and REQ_RS03280 and REQ_RS20080 and REQ_RS11020 and REQ_RS21715 and REQ_RS02090 and REQ_RS22905 and REQ_RS01490 and REQ_RS12970 and REQ_RS03440 and REQ_RS04400 and REQ_RS21960 and REQ_RS03220 and REQ_RS10360 and REQ_RS21545 and REQ_RS19475 and REQ_RS14800 and REQ_RS00430 and REQ_RS21775 and REQ_RS02745 and REQ_RS22865 and REQ_RS21870 and REQ_RS01700 and REQ_RS12500 and REQ_RS17775 and REQ_RS07490 and REQ_RS21105 and REQ_RS07530 and REQ_RS21710 and REQ_RS21360 and REQ_RS21485 and REQ_RS03395 and REQ_RS18325 and REQ_RS19685 and REQ_RS04360 and REQ_RS06715

17. Tetradecanoyl-[acyl-carrier protein]:malonyl-[acyl-carrier-protein] C-acyltransferase (decarboxylating) (rxn05344_c0), EC 2.3.1.179, 2.3.1.180, 2.3.1.41
   Myristoyl-ACP + Malonyl-acyl-carrierprotein- → CO2 + 3-oxohexadecanoyl-acp + ACP  (cytosol)
   Genes: REQ_RS20030 and REQ_RS13955 and REQ_RS14195

18. (3R)-3-Hydroxypalmitoyl-[acyl-carrier-protein]:NADP+ oxidoreductase (rxn05336_c0), EC 1.1.1.100, 2.3.1.85, 2.3.1.86
   NADP + R-3-hydroxypalmitoyl-acyl-carrierprotein- ⇌ NADPH + 3-oxohexadecanoyl-acp  (cytosol)
   Genes: REQ_RS00550 and REQ_RS22080 and REQ_RS10960 and REQ_RS03230 and REQ_RS21565 and REQ_RS13425 and REQ_RS01125 and REQ_RS12600 and REQ_RS03280 and REQ_RS20080 and REQ_RS11020 and REQ_RS22905 and REQ_RS02090 and REQ_RS01490 and REQ_RS21715 and REQ_RS03440 and REQ_RS12970 and REQ_RS04400 and REQ_RS21960 and REQ_RS03220 and REQ_RS10360 and REQ_RS21545 and REQ_RS19475 and REQ_RS14800 and REQ_RS00430 and REQ_RS21775 and REQ_RS02745 and REQ_RS21870 and REQ_RS22865 and REQ_RS01700 and REQ_RS12500 and REQ_RS17775 and REQ_RS07490 and REQ_RS21105 and REQ_RS07530 and REQ_RS21710 and REQ_RS21360 and REQ_RS21485 and REQ_RS03395 and REQ_RS18325 and REQ_RS19685 and REQ_RS04360 and REQ_RS06715

19. Octanoyl-[acyl-carrier protein]:malonyl-[acyl-carrier-protein] C-acyltransferase (decarboxylating) (rxn05343_c0), EC 2.3.1.179, 2.3.1.180, 2.3.1.41
   Octanoyl-ACP + Malonyl-acyl-carrierprotein- → CO2 + 3-oxodecanoyl-acp + ACP  (cytosol)
   Genes: REQ_RS20030 and REQ_RS13955 and REQ_RS14195

20. (3R)-3-Hydroxydecanoyl-[acyl-carrier-protein]:NADP+ oxidoreductase (rxn05338_c0), EC 1.1.1.100, 2.3.1.85, 2.3.1.86
   NADP + (R)-3-Hydroxydecanoyl-[acyl-carrier protein] ⇌ NADPH + H+ + 3-oxodecanoyl-acp  (cytosol)
   Genes: REQ_RS00550 and REQ_RS22080 and REQ_RS10960 and REQ_RS03230 and REQ_RS13425 and REQ_RS21565 and REQ_RS01125 and REQ_RS12600 and REQ_RS03280 and REQ_RS20080 and REQ_RS11020 and REQ_RS21715 and REQ_RS02090 and REQ_RS01490 and REQ_RS22905 and REQ_RS12970 and REQ_RS03440 and REQ_RS04400 and REQ_RS21960 and REQ_RS03220 and REQ_RS10360 and REQ_RS21545 and REQ_RS19475 and REQ_RS14800 and REQ_RS21775 and REQ_RS00430 and REQ_RS02745 and REQ_RS22865 and REQ_RS21870 and REQ_RS01700 and REQ_RS12500 and REQ_RS17775 and REQ_RS07490 and REQ_RS21105 and REQ_RS07530 and REQ_RS21710 and REQ_RS21360 and REQ_RS21485 and REQ_RS03395 and REQ_RS18325 and REQ_RS19685 and REQ_RS04360 and REQ_RS06715

21. Decanoyl-[acyl-carrier protein]:malonyl-CoA C-acyltransferase(decarboxylating, oxoacyl- and enoyl-reducing) (rxn05327_c0), EC 1.3.1.9, 2.3.1.86
   NADH + 2 H+ + (2E)-Decenoyl-[acp] → NAD + Decanoyl-ACP  (cytosol)
   Genes: REQ_RS11025

22. Butyryl-[acyl-carrier protein]:malonyl-CoA C-acyltransferase(decarboxylating, oxoacyl- and enoyl-reducing) (rxn05322_c0), EC 1.3.1.9, 2.3.1.86
   NADH + 2 H+ + But-2-enoyl-[acyl-carrier protein] → NAD + Butyryl-ACP  (cytosol)
   Genes: REQ_RS11025

23. rxn07579 (rxn07579_c0), EC 1.3.1.-, 1.3.1.9
   NADH + H+ + (2E)-Octadecenoyl-[acp] ⇌ NAD + Stearoyl-[acyl-carrier protein]  (cytosol)
   Genes: REQ_RS11025

24. fatty-acid--CoA ligase (hexadecenoate), peroxisomal (rxn09450_c0)
   ATP + CoA + hexadecenoate → PPi + AMP + Hexadecenoyl-CoA  (cytosol)
   Genes: REQ_RS05460 and REQ_RS10455 and REQ_RS06765 and REQ_RS21045 and REQ_RS13285 and REQ_RS13780 and REQ_RS00455 and REQ_RS09220 and REQ_RS22140 and REQ_RS07605 and REQ_RS00995 and REQ_RS07240 and REQ_RS03595 and REQ_RS17215 and REQ_RS06030 and REQ_RS07705 and REQ_RS18855 and REQ_RS03605 and REQ_RS07320 and REQ_RS03010 and REQ_RS00460 and REQ_RS22275 and REQ_RS03725 and REQ_RS03430 and REQ_RS06940 and REQ_RS21475 and REQ_RS20690 and REQ_RS07000 and REQ_RS19670 and REQ_RS21175 and REQ_RS00330 and REQ_RS19895 and REQ_RS15980 and REQ_RS01995 and REQ_RS03995 and REQ_RS21325 and REQ_RS21320 and REQ_RS22860 and REQ_RS01930 and REQ_RS17740 and REQ_RS21100 and REQ_RS17705 and REQ_RS05240

25. Octanoyl-[acyl-carrier protein]:malonyl-CoA C-acyltransferase(decarboxylating, oxoacyl- and enoyl-reducing) (rxn05325_c0), EC 1.3.1.9, 2.3.1.86
   NADH + H+ + (2E)-Octenoyl-[acp] → NAD + Octanoyl-ACP  (cytosol)
   Genes: REQ_RS11025

26. Palmitate:CoA ligase (AMP-forming) (rxn00947_c0), EC 6.2.1.3
   ATP + CoA + Palmitate → PPi + AMP + H+ + Palmitoyl-CoA  (cytosol)
   Genes: REQ_RS05460 and REQ_RS10455 and REQ_RS06765 and REQ_RS21045 and REQ_RS13285 and REQ_RS13780 and REQ_RS00455 and REQ_RS09220 and REQ_RS22140 and REQ_RS00995 and REQ_RS07605 and REQ_RS07240 and REQ_RS03595 and REQ_RS17215 and REQ_RS06030 and REQ_RS07705 and REQ_RS18855 and REQ_RS03605 and REQ_RS07320 and REQ_RS03010 and REQ_RS00460 and REQ_RS22275 and REQ_RS03725 and REQ_RS03430 and REQ_RS06940 and REQ_RS21475 and REQ_RS20690 and REQ_RS07000 and REQ_RS19670 and REQ_RS21175 and REQ_RS00330 and REQ_RS19895 and REQ_RS15980 and REQ_RS01995 and REQ_RS03995 and REQ_RS21325 and REQ_RS22860 and REQ_RS21320 and REQ_RS01930 and REQ_RS17740 and REQ_RS21100 and REQ_RS17705 and REQ_RS05240

27. Acetyl-CoA:carbon-dioxide ligase (ADP-forming) (rxn00533_c0), EC 6.4.1.2
   ATP + Acetyl-CoA + H2CO3 ⇌ ADP + Phosphate + H+ + Malonyl-CoA  (cytosol)
   Genes: REQ_RS16245

28. Hexadecanoyl-[acyl-carrier protein]:malonyl-CoA C-acyltransferase(decarboxylating, oxoacyl- and enoyl-reducing) (rxn05328_c0), EC 1.3.1.9, 2.3.1.86
   NADH + H+ + (2E)-Hexadecenoyl-[acp] → NAD + hexadecanoyl-acp  (cytosol)
   Genes: REQ_RS11025

29. Tetradecanoyl-[acyl-carrier protein]:malonyl-CoA C-acyltransferase(decarboxylating, oxoacyl- and enoyl-reducing) (rxn05323_c0), EC 1.3.1.9, 2.3.1.86
   NADH + 2 H+ + (2E)-Tetradecenoyl-[acp] → NAD + Myristoyl-ACP  (cytosol)
   Genes: REQ_RS11025

30. Hexanoyl-[acyl-carrier protein]:malonyl-CoA C-acyltransferase(decarboxylating, oxoacyl- and enoyl-reducing) (rxn05326_c0), EC 1.3.1.9, 2.3.1.86
   NADH + H+ + (2E)-Hexenoyl-[acp] → NAD + Hexanoyl-ACP  (cytosol)
   Genes: REQ_RS11025